D-Amino acid metabolism - Lacticaseibacillus rhamnosus Lc 705
KEGG pathway lrl00470
Organism: Lacticaseibacillus rhamnosus Lc 705 (Prokaryotes > Bacteria > Bacilli > Lacticaseibacillus)
Derived from the reference map by orthology, which does not show that the pathway is active here.
Class: Metabolism > Metabolism of other amino acids

## Reactions
  L-Alanine <=> D-Alanine (R00401, EC 5.1.1.1). Catalysed by alanine racemase: alr (LC705_02541).
  D-Alanine => D-Alanyl-D-alanine. ATP + 2 D-Alanine <=> ADP + Orthophosphate + D-Alanyl-D-alanine (R01150, EC 6.3.2.4). Catalysed by D-alanine-D-alanine ligase: ddlA (LC705_00147).
  D-Alanine => O-D-Alanyl-poly(ribitol phosphate). ATP + D-Alanine + Poly(ribitol phosphate) <=> AMP + Diphosphate + O-D-Alanyl-poly(ribitol phosphate) (R02718, EC 6.1.1.13). Catalysed by D-alanine--poly(phosphoribitol) ligase subunit 1: dltA (LC705_00772); D-alanine--poly(phosphoribitol) ligase subunit 2: dltC (LC705_00774).
  L-Aspartate <=> D-Aspartate (R00491, EC 5.1.1.13). Catalysed by aspartate racemase: racD (LC705_00249).
  D-Glutamine => D-Glutamate. D-Glutamine + H2O <=> D-Glutamate + Ammonia (R01579, EC 3.5.1.2). Catalysed by phosphoribosylformylglycinamidine synthase subunit PurQ / glutaminase: purQ (LC705_01792).
  D-Glutamate => UDP-N-acetylmuramoyl-L-alanyl-D-glutamate. ATP + UDP-N-acetylmuramoyl-L-alanine + D-Glutamate <=> ADP + Orthophosphate + UDP-N-acetylmuramoyl-L-alanyl-D-glutamate (R02783, EC 6.3.2.9). Catalysed by UDP-N-acetylmuramoylalanine--D-glutamate ligase: murD (LC705_01300).
  N-Acetyl-D-glutamate <=> N-Acetyl-L-glutamate (R13097, EC 5.1.1.25). Catalysed by L-Ala-D/L-Glu epimerase / N-acetyl-D-glutamate racemase: ykfB (LC705_00521).
  LL-2,6-Diaminoheptanedioate <=> meso-2,6-Diaminoheptanedioate (R02735, EC 5.1.1.7). Catalysed by diaminopimelate epimerase: dapF (LC705_00106).
  meso-2,6-Diaminoheptanedioate => L-Lysine. meso-2,6-Diaminoheptanedioate <=> L-Lysine + CO2 (R00451, EC 4.1.1.20). Catalysed by diaminopimelate decarboxylase: lysA (LC705_00104).

## Compounds on the reference map, across all species
Pyruvate; L-Glutamate; 2-Oxoglutarate; Oxaloacetate; Glycine; L-Alanine; L-Lysine; L-Aspartate; L-Arginine; L-Glutamine; L-Serine; L-Methionine; L-Ornithine; L-Phenylalanine; Acetaldehyde; L-Cysteine; D-Alanine; Putrescine; L-Histidine; L-Proline; Phenylpyruvate; L-Threonine; D-Glutamate; D-Aspartate; 5-Aminopentanoate; 2,5-Dioxopentanoate; D-Ornithine; N-Acetyl-L-glutamate; LL-2,6-Diaminoheptanedioate; meso-2,6-Diaminoheptanedioate; UDP-N-acetylmuramoyl-L-alanyl-D-glutamate; D-Lysine; D-Serine; D-Proline; D-Arginine; D-Cysteine; D-Glutamine; D-Threonine; D-Methionine; D-Alanyl-D-alanine; 5-Amino-2-oxopentanoic acid; Hydroxyproline; 4-Methylthio-2-oxobutanoic acid; Bacitracin; Cadaverine; D-Lombricine; 5-Oxo-D-proline; D-Phenylalanine; N-Phospho-D-lombricine; 6-Amino-2-oxohexanoate; 2-Amino-4-oxopentanoic acid; cis-4-Hydroxy-D-proline; 1-Pyrroline-2-carboxylate; 5-Guanidino-2-oxopentanoate; 5-D-Glutamyl-D-glutamyl-peptide; (2R,4S)-2,4-Diaminopentanoate; O-D-Alanyl-poly(ribitol phosphate); 1-Pyrroline-4-hydroxy-2-carboxylate; D-Alanyl-alanyl-poly(glycerolphosphate); (2R,5S)-2,5-Diaminohexanoate; N-Acetyl-D-phenylalanine; 2-Amino-5-oxohexanoate; Linatine; 2-Oxo-4-hydroxy-5-aminovalerate; Pyrrole-2-carboxylate; D-Histidine; Staphylopine; (2S)-2-Amino-4-{[(1R)-1-carboxy-2-(1H-imidazol-4-yl)ethyl]amino}butanoate; N-Acetyl-D-glutamate

## Related pathways
  Glycolysis / Gluconeogenesis; Citrate cycle (TCA cycle); Alanine, aspartate and glutamate metabolism; Glycine, serine and threonine metabolism; Cysteine and methionine metabolism; Lysine biosynthesis; Lysine degradation; Arginine and proline metabolism; Histidine metabolism; Phenylalanine metabolism; Peptidoglycan biosynthesis; Pyruvate metabolism
